One subsystem of myb71 (jotech/gapseq), a genome-scale metabolic model of an organism or community that the file does not name: 6 reactions and 20 genes.

- H2O + NAD + D-Galacturonate <=> 2 H+ + NADH + D-Mucic acid in the cytosol. D-galacturonate:NAD+ 1-oxidoreductase (EC 1.1.1.203), encoded by MYb71_2_1478.
- H2O + NAD + galacturonate <=> 2 H+ + NADH + D-Mucic acid in the cytosol. D-galacturonate:NAD+ 1-oxidoreductase (EC 1.1.1.203), encoded by MYb71_2_1478.
- H+ + 5-Dehydro-4-deoxy-D-glucarate => H2O + CO2 + 2,5-Dioxopentanoate in the cytosol. 5-Dehydro-4-deoxy-D-glucarate hydro-lyase (decarboxylating) (EC 4.2.1.41), no gene assigned.
- H2O + NADP + 2,5-Dioxopentanoate <=> 2 H+ + NADPH + 2-Oxoglutarate in the cytosol. 2,5-dioxopentanoate:NADP+ 5-oxidoreductase (EC 1.2.1.3), encoded by MYb71_1_2085 or MYb71_1_209 or MYb71_1_2136 or MYb71_1_215 or MYb71_1_2166 or MYb71_1_2357 or MYb71_1_2579 or MYb71_1_410 or MYb71_1_601 or MYb71_1_948 or MYb71_2_1016 or MYb71_2_1409 or MYb71_2_1903 or MYb71_2_2012 or MYb71_2_2113 or MYb71_2_260 or MYb71_2_451 or MYb71_2_757 or MYb71_2_917.
- H2O + NAD + Glucuronate <=> 2 H+ + NADH + Glucarate in the cytosol. D-glucuronate:NAD+ 1-oxidoreductase (EC 1.1.1.203), encoded by MYb71_2_1478.
- H2O + NAD + beta-D-Glucuronic acid <=> 2 H+ + NADH + Glucarate in the cytosol. D-glucuronate:NAD+ 1-oxidoreductase (EC 1.1.1.203), encoded by MYb71_2_1478.

Subsystem: D-galacturonate degradation II